Pentose phosphate pathway in Streptococcus dysgalactiae subsp. dysgalactiae ATCC 27957
Subsystem of AGORA 1.03 Streptococcus dysgalactiae subsp. dysgalactiae ATCC 27957, a genome-scale metabolic model of Streptococcus dysgalactiae subsp. dysgalactiae ATCC 27957. It holds 14 reactions and 20 genes.

reaction | equation | compartment | EC | gene rule | PMID
DRBK: Deoxyribokinase | ATP + 2-deoxy-D-ribose => 2-deoxy-D-ribose 5-phosphate(2-) + ADP + H+ | cytosol | 2.7.1.15 | g.2862.peg.391 | -
DRPAr: 2-Deoxy-D-ribose-5-phosphate acetaldehyde-lyase | 2-deoxy-D-ribose 5-phosphate(2-) <=> acetaldehyde + Glyceraldehyde 3-phosphate | cytosol | - | g.2862.peg.474 | -
EDA_R: 2-dehydro-3-deoxy-D-gluconate-6-phosphate | 2-Dehydro-3-deoxy-D-gluconate 6-phosphate <=> Glyceraldehyde 3-phosphate + pyruvate | cytosol | - | 663952.3.peg.1338 or 663952.3.peg.646 | -
TALA: Transaldolase | Glyceraldehyde 3-phosphate + Sedoheptulose 7-phosphate <=> D-Erythrose 4-phosphate + D-Fructose 6-phosphate | cytosol | 2.2.1.2 | 663952.3.peg.1738 or 663952.3.peg.193 or 663952.3.peg.264 | -
FBA3: Sedoheptulose 1,7-bisphosphate D-glyceraldehyde-3-phosphate-lyase | Sedoheptulose 1,7-bisphosphate <=> Dihydroxyacetone phosphate + D-Erythrose 4-phosphate | cytosol | 4.1.2, 4.1.2.13 | g.2862.peg.1837 or g.2862.peg.1665 | -
TKT2: Transketolase | D-Erythrose 4-phosphate + D-xylulose 5-phosphate(2-) <=> D-Fructose 6-phosphate + Glyceraldehyde 3-phosphate | cytosol | 2.2.1.1 | 663952.3.peg.1736 | -
TKT1: Transketolase | alpha-D-Ribose 5-phosphate + D-xylulose 5-phosphate(2-) <=> Glyceraldehyde 3-phosphate + Sedoheptulose 7-phosphate | cytosol | 2.2.1.1 | 663952.3.peg.1736 | -
PFK_3: ATPSedoheptulose 7-phosphate 1-phosphotransferase | ATP + Sedoheptulose 7-phosphate => ADP + H+ + Sedoheptulose 1,7-bisphosphate | cytosol | 2.7.1, 2.7.1.11 | g.2862.peg.22 or g.2862.peg.449 | -
r0570: 2-Deoxy-D-Ribose 1-Phosphate 1, 5-Phosphomutase Ec:5.4.2.7 | 2-Deoxy-D-ribose 1-phosphate <=> 2-deoxy-D-ribose 5-phosphate(2-) | cytosol | - | g.2862.peg.693 | -
PPM: Phosphopentomutase | alpha-D-Ribose 1-phosphate <=> alpha-D-Ribose 5-phosphate | cytosol | 5.4.2, 5.4.2.2, 5.4.2.7 | g.2862.peg.693 or g.2862.peg.1512 | -
PRPPS: Phosphoribosylpyrophosphate Synthetase | ATP + alpha-D-Ribose 5-phosphate <=> AMP + H+ + 5-Phospho-alpha-D-ribose 1-diphosphate | cytosol | 2.7.6.1 | g.2862.peg.1620 or g.2862.peg.2045 | -
RPI: Ribose-5-Phosphate Isomerase | alpha-D-Ribose 5-phosphate <=> D-ribulose 5-phosphate(2-) | cytosol | 5.3.1.6 | 663952.3.peg.1186 | -
RPE: Ribulose 5-Phosphate 3-Epimerase | D-ribulose 5-phosphate(2-) <=> D-xylulose 5-phosphate(2-) | cytosol | 5.1.3.1 | g.2862.peg.1541 or (g.2862.peg.680 or g.2862.peg.785) | -
RBK: Ribokinase | ATP + D-ribose => ADP + H+ + alpha-D-Ribose 5-phosphate | cytosol | 2.7.1.15 | g.2862.peg.391 | -